One subsystem of SRR9220541.asm1 (Gibbons-Lab/2021_microbiome_course_data), a genome-scale metabolic model of an organism or community that the file does not name: 9 reactions and 6 genes.
The model file names no subsystems; reactions are grouped by the subsystem or pathway that their identifiers have in BiGG, VMH, KEGG or MetaCyc, so a group may be only a fragment of its pathway.

1. 4 hydroxyphenylacetate 3 monooxygenase nadh, EC 1.14.14.9
   4 Hydroxyphenylacetic acid C8H8O3 + H+ + NADH + O2 -> 3-4-Dihydroxyphenylacetate + H2O + NAD+  (cytosol)
   Genes: k141_266_128

2. 3 4 dihydroxyphenylacetate 2 3 dioxygenase, EC 1.13.11.15
   3-4-Dihydroxyphenylacetate + O2 -> 2-Hydroxy-5-carboxymethylmuconate-Semialdehyde + H+  (cytosol)

3. 4 carboxy 2 hydroxymuconate 6 semialdehyde dehydrogenase, EC 1.1.1.312, 1.2.1.60
   2-Hydroxy-5-carboxymethylmuconate-Semialdehyde + H2O + NAD+ -> 5-Carboxymethyl-2-hydroxymuconate + 2 H+ + NADH  (cytosol)
   Genes: k141_176_54 or k141_80_4

4. 5 carboxymethyl 2 hydroxymuconate delta isomerase, EC 5.3.3.10
   5-Carboxymethyl-2-hydroxymuconate -> 5-Carboxy-2-oxohept-3-enedioate  (cytosol)

5. 5 carboxy 2 oxohept 3 enedioate decarboxylation
   5-Carboxy-2-oxohept-3-enedioate + H+ -> 2-Hydroxyhepta-2-4-dienedioate + CO2  (cytosol)
   Genes: k141_44_11

6. 2hh24dd hydratase
   2-Hydroxyhepta-2-4-dienedioate + H2O -> 4-Hydroxy-2-ketopimelate  (cytosol)
   Genes: k141_256_9

7. 4h2kpi Lyase, EC 4.1.2.52
   4-Hydroxy-2-ketopimelate -> Pyruvate + Succinic semialdehyde  (cytosol)
   Genes: k141_138_60

8. 4 hydroxyphenylacetate 3 monooxygenase nadh, EC 1.14.14.9
   4-Hydroxyphenylacetate + H+ + NADH + O2 -> 3-4-Dihydroxyphenylacetate + H2O + NAD+  (cytosol)
   Genes: k141_266_128

9. 3 4 dihydroxyphenylacetate 2 3 dioxygenase, EC 1.13.11.15
   3-4-Dihydroxyphenylacetate + O2 -> 2-Hydroxy-5-carboxymethylmuconate-Semialdehyde + H+  (cytosol)

Subsystem: 4 hydroxyphenylacetate catabolism